Organism: Bos taurus
Category: Metabolic

## Reactions and transport
1. NADH + Dihydroxyacetone phosphate + Hydrogen Ion => NAD + Glycerol 3-phosphate; catalyst: Glycerol-3-phosphate dehydrogenase [NAD(+)], cytoplasmic (GPD1)
2. Palmityl-CoA + Glycerol 3-phosphate => Coenzyme A + LPA(16:0/0:0); catalyst: Dihydroxyacetone phosphate acyltransferase (GNPAT)
3. Transport: LPA(16:0/0:0) [Mitochondrial Outer Membrane] => LPA(16:0/0:0) [Endoplasmic Reticulum Membrane]
4. Oleoyl-CoA + LPA(16:0/0:0) => Coenzyme A + PA(16:0/18:1(9Z)); catalyst: 1-acyl-sn-glycerol-3-phosphate acyltransferase alpha (AGPAT1)
5. PA(16:0/18:1(9Z)) + Water => DG(16:0/18:1(9Z)/0:0) + Phosphate; catalyst: Lipin 1 (LPIN1)
6. Linoleoyl-CoA + DG(16:0/18:1(9Z)/0:0) => Coenzyme A + TG(16:0/18:1(9Z)/18:2(9Z,12Z))[iso6]; catalyst: Diacylglycerol O-acyltransferase 1 (DGAT1)

## Linked pathways
Glycolysis via Dihydroxyacetone phosphate

## Proteins
Glycerol-3-phosphate dehydrogenase [NAD(+)], cytoplasmic (GPD1, Q5EA88); Dihydroxyacetone phosphate acyltransferase (GNPAT, A4IF87); Lipin 1 (LPIN1, E1BPE8); Diacylglycerol O-acyltransferase 1 (DGAT1, Q8MK44); 1-acyl-sn-glycerol-3-phosphate acyltransferase alpha (AGPAT1, Q95JH2)

## Metabolites
Coenzyme A; DG(16:0/18:1(9Z)/0:0); Dihydroxyacetone phosphate; Glycerol 3-phosphate; Hydrogen Ion; LPA(16:0/0:0); Linoleoyl-CoA; NAD; NADH; Oleoyl-CoA; PA(16:0/18:1(9Z)); Palmityl-CoA; Phosphate; TG(16:0/18:1(9Z)/18:2(9Z,12Z))[iso6]; Water

## Summary
A triglyceride (TG, triacylglycerol, TAG, or triacylglyceride) is an ester derived from glycerol and three fatty acids. Triglycerides are the main constituents of body fat in humans and other animals, as well as vegetable fat. They are also present in the blood to enable the bidirectional transference of adipose fat and blood glucose from the liver, and are a major component of human skin oils (Wikipedia). De novo biosynthesis of triglycerides is also known as the phosphatidic acid pathway, and it is mainly associated with the liver and adipose tissue. All membrane-localized enzymes are coloured dark green in the image. First, dihydroxyacetone phosphate (or glycerone phosphate) from glycolysis is used by the cytosolic enzyme glycerol-3-phosphate dehydrogenase [NAD(+)] to synthesize sn-glycerol 3-phosphate. Second, the mitochondrial outer membrane enzyme glycerol-3-phosphate acyltransferase esterifies an acyl-group to the sn-1 position of sn-glycerol 3-phosphate to form 1-acyl-sn-glycerol 3-phosphate (lysophosphatidic acid or LPA). The next three steps are localized to the endoplasmic reticulum membrane. The enzyme 1-acyl-sn-glycerol-3-phosphate acyltransferase converts LPA into phosphatidic acid (1,2-diacyl-sn-glycerol 3-phosphate) by esterifying an acyl-group to the sn-2 position of the glycerol backbone. Next, magnesium-dependent phosphatidate phosphatase catalyzes the conversion of phosphatidic acid into diacylglycerol. Last, the enzyme diacylglycerol O-acyltransferase synthesizes triacylglycerol from diacylglycerol and a fatty acyl-CoA.

Pathway: De Novo Triacylglycerol Biosynthesis TG(16:0/18:1(9Z)/18:2(9Z,12Z)) (SMP0073970, PW074986)